# Metabolic pathways - Candidatus Carsonella ruddii DC
KEGG pathway cri01100
Organism: Candidatus Carsonella ruddii DC (Prokaryotes > Bacteria > other Gammaproteobacteria > Carsonella)
Projected from a reference pathway through KEGG orthologs, so not all of it need apply to this organism.
Class: Pathway map

## Tryptophan biosynthesis, chorismate => tryptophan (module M00023, complete in this genome)
(1) Chorismate <=> Anthranilate. Chorismate + Ammonia <=> Anthranilate + Pyruvate + H2O (R00985, EC 4.1.3.27). Catalysed by anthranilate synthase component I: trpE (CRDC_00230); anthranilate synthase component II: trpG (CRDC_00235). Alternatively: Chorismate + L-Glutamine <=> Anthranilate + Pyruvate + L-Glutamate (R00986, EC 4.1.3.27). Catalysed by anthranilate synthase component I: trpE; anthranilate synthase component II: trpG.
(2) Anthranilate <=> N-(5-Phospho-D-ribosyl)anthranilate. N-(5-Phospho-D-ribosyl)anthranilate + Diphosphate <=> Anthranilate + 5-Phospho-alpha-D-ribose 1-diphosphate (R01073, EC 2.4.2.18). Catalysed by anthranilate phosphoribosyltransferase: trpD (CRDC_00240).
(3) N-(5-Phospho-D-ribosyl)anthranilate <=> 1-(2-Carboxyphenylamino)-1-deoxy-D-ribulose 5-phosphate (R03509, EC 5.3.1.24). Catalysed by phosphoribosylanthranilate isomerase: trpF (CRDC_00525).
(4) 1-(2-Carboxyphenylamino)-1-deoxy-D-ribulose 5-phosphate <=> Indoleglycerol phosphate. 1-(2-Carboxyphenylamino)-1-deoxy-D-ribulose 5-phosphate <=> Indoleglycerol phosphate + CO2 + H2O (R03508, EC 4.1.1.48). Catalysed by indole-3-glycerol phosphate synthase: trpC (CRDC_00245).
(5) Indoleglycerol phosphate <=> L-Tryptophan. L-Serine + Indoleglycerol phosphate <=> L-Tryptophan + D-Glyceraldehyde 3-phosphate + H2O (R02722, EC 4.2.1.20). Catalysed by tryptophan synthase alpha chain: trpA (CRDC_00710); tryptophan synthase beta chain: trpB (CRDC_00715).

## Leucine biosynthesis, 2-oxoisovalerate => 2-oxoisocaproate (module M00432, complete in this genome)
(1) 3-Methyl-2-oxobutanoic acid + Acetyl-CoA <=> alpha-Isopropylmalate. alpha-Isopropylmalate + CoA <=> Acetyl-CoA + 3-Methyl-2-oxobutanoic acid + H2O (R01213, EC 2.3.3.13). Catalysed by 2-isopropylmalate synthase: leuA (CRDC_00495).
(2) alpha-Isopropylmalate => (2R,3S)-3-Isopropylmalate. alpha-Isopropylmalate <=> 2-Isopropylmaleate + H2O (R03968, EC 4.2.1.33). Catalysed by 3-isopropylmalate/(R)-2-methylmalate dehydratase large subunit: leuC (CRDC_00505); 3-isopropylmalate/(R)-2-methylmalate dehydratase small subunit: leuD (CRDC_00510). Then: (2R,3S)-3-Isopropylmalate <=> 2-Isopropylmaleate + H2O (R04001, EC 4.2.1.33). Catalysed by 3-isopropylmalate/(R)-2-methylmalate dehydratase large subunit: leuC; 3-isopropylmalate/(R)-2-methylmalate dehydratase small subunit: leuD.
(3) (2R,3S)-3-Isopropylmalate <=> 4-Methyl-2-oxopentanoate. (2R,3S)-3-Isopropylmalate + NAD+ <=> (2S)-2-Isopropyl-3-oxosuccinate + NADH + H+ (R04426, EC 1.1.1.85). Catalysed by 3-isopropylmalate dehydrogenase: leuB (CRDC_00515). Then: 4-Methyl-2-oxopentanoate + CO2 <=> (2S)-2-Isopropyl-3-oxosuccinate (R01652). Non-enzymatic.

## Arginine biosynthesis, ornithine => arginine (module M00844, complete in this genome)
(1) Carbamoyl phosphate + L-Ornithine <=> L-Citrulline. Carbamoyl phosphate + L-Ornithine <=> Orthophosphate + L-Citrulline (R01398, EC 2.1.3.3). Catalysed by ornithine carbamoyltransferase: CRDC_00060.
(2) L-Citrulline + L-Aspartate <=> N-(L-Arginino)succinate. ATP + L-Citrulline + L-Aspartate <=> AMP + Diphosphate + N-(L-Arginino)succinate (R01954, EC 6.3.4.5). Catalysed by argininosuccinate synthase: argG (CRDC_00660).
(3) N-(L-Arginino)succinate <=> L-Arginine + Fumarate. N-(L-Arginino)succinate <=> Fumarate + L-Arginine (R01086, EC 4.3.2.1). Catalysed by argininosuccinate lyase: argH (CRDC_01035).

## Proline degradation, proline => glutamate (module M00970, complete in this genome)
(1) L-Proline <=> (S)-1-Pyrroline-5-carboxylate. L-Proline + Quinone <=> (S)-1-Pyrroline-5-carboxylate + Hydroquinone (R01253, EC 1.5.5.2). Catalysed by RHH-type transcriptional regulator, proline utilization regulon repressor / proline dehydrogenase / delta 1-pyrroline-5-carboxylate dehydrogenase: CRDC_00490.
(2) (S)-1-Pyrroline-5-carboxylate <=> L-Glutamate 5-semialdehyde. L-Glutamate 5-semialdehyde <=> (S)-1-Pyrroline-5-carboxylate + H2O (R03314). Non-enzymatic.
(3) L-Glutamate 5-semialdehyde <=> L-Glutamate. L-Glutamate 5-semialdehyde + NADP+ + H2O <=> L-Glutamate + NADPH + H+ (R13148, EC 1.2.1.88). Catalysed by RHH-type transcriptional regulator, proline utilization regulon repressor / proline dehydrogenase / delta 1-pyrroline-5-carboxylate dehydrogenase: CRDC_00490.

## Valine/isoleucine biosynthesis, pyruvate => valine / 2-oxobutanoate => isoleucine (module M00019, partly present)
(1) Pyruvate <=> (S)-2-Acetolactate. (S)-2-Acetolactate + CO2 <=> 2 Pyruvate (R00226, EC 2.2.1.6). Catalysed by acetolactate synthase I/II/III large subunit: ilvB (CRDC_00785).
(2) (S)-2-Acetolactate <=> 3-Hydroxy-3-methyl-2-oxobutanoic acid (R05071, EC 1.1.1.86). Catalysed by ketol-acid reductoisomerase: ilvC (CRDC_00775).
(3) 3-Hydroxy-3-methyl-2-oxobutanoic acid => (R)-2,3-Dihydroxy-3-methylbutanoate. (R)-2,3-Dihydroxy-3-methylbutanoate + NADP+ <=> 3-Hydroxy-3-methyl-2-oxobutanoic acid + NADPH + H+ (R04440, EC 1.1.1.86). Catalysed by ketol-acid reductoisomerase: ilvC.
  Alternative to steps 2-3: (S)-2-Acetolactate => (R)-2,3-Dihydroxy-3-methylbutanoate. (R)-2,3-Dihydroxy-3-methylbutanoate + NADP+ <=> (S)-2-Acetolactate + NADPH + H+ (R04439, EC 1.1.1.86). Catalysed by ketol-acid reductoisomerase: ilvC.
(4) (R)-2,3-Dihydroxy-3-methylbutanoate <=> 3-Methyl-2-oxobutanoic acid. (R)-2,3-Dihydroxy-3-methylbutanoate <=> 3-Methyl-2-oxobutanoic acid + H2O (R04441, EC 4.2.1.9). Catalysed by dihydroxy-acid dehydratase: ilvD (CRDC_00160).
(5) 3-Methyl-2-oxobutanoic acid <=> L-Valine. L-Valine + 2-Oxoglutarate <=> 3-Methyl-2-oxobutanoic acid + L-Glutamate (R01214, EC 2.6.1.42). Catalysed by branched-chain amino acid aminotransferase: ilvE (CRDC_01020).
(6) New starting compound: 2-Oxobutanoate <=> (S)-2-Aceto-2-hydroxybutanoate. Pyruvate + 2-Oxobutanoate <=> (S)-2-Aceto-2-hydroxybutanoate + CO2 (R08648, EC 2.2.1.6). Catalysed by acetolactate synthase I/II/III large subunit: ilvB.
(7) (S)-2-Aceto-2-hydroxybutanoate <=> (R)-3-Hydroxy-3-methyl-2-oxopentanoate (R05069, EC 1.1.1.86). Catalysed by ketol-acid reductoisomerase: ilvC.
(8) (R)-3-Hydroxy-3-methyl-2-oxopentanoate => (R)-2,3-Dihydroxy-3-methylpentanoate. (R)-2,3-Dihydroxy-3-methylpentanoate + NADP+ <=> (R)-3-Hydroxy-3-methyl-2-oxopentanoate + NADPH + H+ (R05068, EC 1.1.1.86). Catalysed by ketol-acid reductoisomerase: ilvC.
(9) (R)-2,3-Dihydroxy-3-methylpentanoate <=> (S)-3-Methyl-2-oxopentanoic acid. (R)-2,3-Dihydroxy-3-methylpentanoate <=> (S)-3-Methyl-2-oxopentanoic acid + H2O (R05070, EC 4.2.1.9). Catalysed by dihydroxy-acid dehydratase: ilvD.
(10) (S)-3-Methyl-2-oxopentanoic acid <=> L-Isoleucine. L-Isoleucine + 2-Oxoglutarate <=> (S)-3-Methyl-2-oxopentanoic acid + L-Glutamate (R02199, EC 2.6.1.42). Catalysed by branched-chain amino acid aminotransferase: ilvE.

## Histidine biosynthesis, PRPP => histidine (module M00026, partly present)
(1) 5-Phospho-alpha-D-ribose 1-diphosphate <=> 1-(5-Phospho-D-ribosyl)-ATP. 1-(5-Phospho-D-ribosyl)-ATP + Diphosphate <=> ATP + 5-Phospho-alpha-D-ribose 1-diphosphate (R01071, EC 2.4.2.17). Catalysed by ATP phosphoribosyltransferase: hisG (CRDC_00285).
(2) 1-(5-Phospho-D-ribosyl)-ATP <=> Phosphoribosyl-AMP. 1-(5-Phospho-D-ribosyl)-ATP + H2O <=> Phosphoribosyl-AMP + Diphosphate (R04035, EC 3.6.1.31). Catalysed by phosphoribosyl-ATP pyrophosphohydrolase: hisE (CRDC_00140).
(3) Phosphoribosyl-AMP <=> 5-(5-Phospho-D-ribosylaminoformimino)-1-(5-phosphoribosyl)-imidazole-4-carboxamide. Phosphoribosyl-AMP + H2O <=> 5-(5-Phospho-D-ribosylaminoformimino)-1-(5-phosphoribosyl)-imidazole-4-carboxamide (R04037, EC 3.5.4.19). Catalysed by phosphoribosyl-AMP cyclohydrolase: hisI (CRDC_00545).
(4) 5-(5-Phospho-D-ribosylaminoformimino)-1-(5-phosphoribosyl)-imidazole-4-carboxamide <=> N-(5'-Phospho-D-1'-ribulosylformimino)-5-amino-1-(5''-phospho-D-ribosyl)-4-imidazolecarboxamide (R04640, EC 5.3.1.16). Catalysed by phosphoribosylformimino-5-aminoimidazole carboxamide ribotide isomerase: hisA (CRDC_00385).
(5) N-(5'-Phospho-D-1'-ribulosylformimino)-5-amino-1-(5''-phospho-D-ribosyl)-4-imidazolecarboxamide <=> D-erythro-1-(Imidazol-4-yl)glycerol 3-phosphate. N-(5'-Phospho-D-1'-ribulosylformimino)-5-amino-1-(5''-phospho-D-ribosyl)-4-imidazolecarboxamide + L-Glutamine <=> D-erythro-1-(Imidazol-4-yl)glycerol 3-phosphate + 1-(5'-Phosphoribosyl)-5-amino-4-imidazolecarboxamide + L-Glutamate (R04558, EC 4.3.2.10). Catalysed by imidazole glycerol-phosphate synthase subunit HisF: hisF (CRDC_00380); imidazole glycerol-phosphate synthase subunit HisH: hisH (CRDC_00390).
(6) D-erythro-1-(Imidazol-4-yl)glycerol 3-phosphate <=> 3-(Imidazol-4-yl)-2-oxopropyl phosphate. D-erythro-1-(Imidazol-4-yl)glycerol 3-phosphate <=> 3-(Imidazol-4-yl)-2-oxopropyl phosphate + H2O (R03457, EC 4.2.1.19). Catalysed by imidazoleglycerol-phosphate dehydratase: hisB (CRDC_00395).
(7) 3-(Imidazol-4-yl)-2-oxopropyl phosphate <=> L-Histidinol phosphate. L-Histidinol phosphate + 2-Oxoglutarate <=> 3-(Imidazol-4-yl)-2-oxopropyl phosphate + L-Glutamate (R03243, EC 2.6.1.9). Catalysed by histidinol-phosphate aminotransferase: hisC (CRDC_00375).
(8) L-Histidinol phosphate <=> L-Histidinol. Reaction R03013. No gene is listed for this step.
(9) L-Histidinol <=> L-Histidinal. L-Histidinol + NAD+ <=> L-Histidinal + NADH + H+ (R03012, EC 1.1.1.23). Catalysed by histidinol dehydrogenase: hisD (CRDC_00290).
(10) L-Histidinal <=> L-Histidine. L-Histidinal + H2O + NAD+ <=> L-Histidine + NADH + H+ (R01163, EC 1.1.1.23). Catalysed by histidinol dehydrogenase: hisD.

## Lysine biosynthesis, succinyl-DAP pathway, aspartate => lysine (module M00016, partly present)
(1) L-Aspartate <=> 4-Phospho-L-aspartate. ATP + L-Aspartate <=> ADP + 4-Phospho-L-aspartate (R00480, EC 2.7.2.4). Catalysed by aspartate kinase: lysC (CRDC_00680).
(2) 4-Phospho-L-aspartate <=> L-Aspartate 4-semialdehyde. L-Aspartate 4-semialdehyde + Orthophosphate + NADP+ <=> 4-Phospho-L-aspartate + NADPH + H+ (R02291, EC 1.2.1.11). Catalysed by aspartate-semialdehyde dehydrogenase: CRDC_00520.
(3) L-Aspartate 4-semialdehyde <=> (2S,4S)-4-Hydroxy-2,3,4,5-tetrahydrodipicolinate. L-Aspartate 4-semialdehyde + Pyruvate <=> (2S,4S)-4-Hydroxy-2,3,4,5-tetrahydrodipicolinate + H2O (R10147, EC 4.3.3.7). Catalysed by 4-hydroxy-tetrahydrodipicolinate synthase: dapA (CRDC_00665).
(4) (2S,4S)-4-Hydroxy-2,3,4,5-tetrahydrodipicolinate <=> 2,3,4,5-Tetrahydrodipicolinate. 2,3,4,5-Tetrahydrodipicolinate + NAD+ + H2O <=> (2S,4S)-4-Hydroxy-2,3,4,5-tetrahydrodipicolinate + NADH + H+ (R04198, EC 1.17.1.8). Catalysed by 4-hydroxy-tetrahydrodipicolinate reductase: dapB (CRDC_00420). Alternatively: 2,3,4,5-Tetrahydrodipicolinate + NADP+ + H2O <=> (2S,4S)-4-Hydroxy-2,3,4,5-tetrahydrodipicolinate + NADPH + H+ (R04199, EC 1.17.1.8). Catalysed by 4-hydroxy-tetrahydrodipicolinate reductase: dapB.
(5) 2,3,4,5-Tetrahydrodipicolinate <=> N-Succinyl-2-L-amino-6-oxoheptanedioate. Succinyl-CoA + 2,3,4,5-Tetrahydrodipicolinate + H2O <=> CoA + N-Succinyl-2-L-amino-6-oxoheptanedioate (R04365, EC 2.3.1.117). Catalysed by 2,3,4,5-tetrahydropyridine-2,6-dicarboxylate N-succinyltransferase: dapD (CRDC_00100).
(6) N-Succinyl-2-L-amino-6-oxoheptanedioate <=> N-Succinyl-LL-2,6-diaminoheptanedioate. Reaction R04475. No gene is listed for this step.
(7) N-Succinyl-LL-2,6-diaminoheptanedioate <=> LL-2,6-Diaminoheptanedioate. N-Succinyl-LL-2,6-diaminoheptanedioate + H2O <=> Succinate + LL-2,6-Diaminoheptanedioate (R02734, EC 3.5.1.18). Catalysed by succinyl-diaminopimelate desuccinylase: dapE (CRDC_00095).
(8) LL-2,6-Diaminoheptanedioate <=> meso-2,6-Diaminoheptanedioate (R02735, EC 5.1.1.7). Catalysed by diaminopimelate epimerase: dapF (CRDC_01045).
(9) meso-2,6-Diaminoheptanedioate <=> L-Lysine. meso-2,6-Diaminoheptanedioate <=> L-Lysine + CO2 (R00451, EC 4.1.1.20). Catalysed by diaminopimelate decarboxylase: lysA (CRDC_01040).

## Shikimate pathway, phosphoenolpyruvate + erythrose-4P => chorismate (module M00022, partly present)
(1) Phosphoenolpyruvate + D-Erythrose 4-phosphate <=> 2-Dehydro-3-deoxy-D-arabino-heptonate 7-phosphate. Phosphoenolpyruvate + D-Erythrose 4-phosphate + H2O <=> 2-Dehydro-3-deoxy-D-arabino-heptonate 7-phosphate + Orthophosphate (R01826, EC 2.5.1.54). Catalysed by 3-deoxy-7-phosphoheptulonate synthase: CRDC_00600.
(2) 2-Dehydro-3-deoxy-D-arabino-heptonate 7-phosphate <=> 3-Dehydroquinate. 2-Dehydro-3-deoxy-D-arabino-heptonate 7-phosphate <=> 3-Dehydroquinate + Orthophosphate (R03083, EC 4.2.3.4). Catalysed by 3-dehydroquinate synthase: aroB (CRDC_00155).
(3) 3-Dehydroquinate <=> 3-Dehydroshikimate. 3-Dehydroquinate <=> 3-Dehydroshikimate + H2O (R03084, EC 4.2.1.10). Catalysed by 3-dehydroquinate dehydratase II: aroQ (CRDC_00070).
(4) 3-Dehydroshikimate <=> Shikimate. Reaction R02413. No gene is listed for this step.
(5) Shikimate <=> Shikimate 3-phosphate. ATP + Shikimate <=> ADP + Shikimate 3-phosphate (R02412, EC 2.7.1.71). Catalysed by shikimate kinase: CRDC_00150.
(6) Shikimate 3-phosphate <=> 5-O-(1-Carboxyvinyl)-3-phosphoshikimate. Phosphoenolpyruvate + Shikimate 3-phosphate <=> Orthophosphate + 5-O-(1-Carboxyvinyl)-3-phosphoshikimate (R03460, EC 2.5.1.19). Catalysed by 3-phosphoshikimate 1-carboxyvinyltransferase: CRDC_00315.
(7) 5-O-(1-Carboxyvinyl)-3-phosphoshikimate <=> Chorismate. 5-O-(1-Carboxyvinyl)-3-phosphoshikimate <=> Chorismate + Orthophosphate (R01714, EC 4.2.3.5). Catalysed by chorismate synthase: aroC (CRDC_00500).

## Pentose phosphate pathway (Pentose phosphate cycle) (module M00004, partly present)
(1) beta-D-Glucose 6-phosphate <=> D-Glucono-1,5-lactone 6-phosphate. Reaction R02736 or R10907. No gene is listed for this step.
(2) D-Glucono-1,5-lactone 6-phosphate <=> 6-Phospho-D-gluconate. Reaction R02035. No gene is listed for this step.
(3) 6-Phospho-D-gluconate <=> D-Ribulose 5-phosphate. 6-Phospho-D-gluconate + NADP+ <=> D-Ribulose 5-phosphate + CO2 + NADPH + H+ (R01528, EC 1.1.1.44). Catalysed by 6-phosphogluconate dehydrogenase: CRDC_00225. Alternatively: 6-Phospho-D-gluconate + NAD+ <=> D-Ribulose 5-phosphate + CO2 + NADH + H+ (R10221, EC 1.1.1.343). Catalysed by 6-phosphogluconate dehydrogenase: CRDC_00225.
(4) D-Ribulose 5-phosphate <=> D-Xylulose 5-phosphate (R01529, EC 5.1.3.1). Catalysed by ribulose-phosphate 3-epimerase: CRDC_00485.
(5) From the product of step 3: D-Ribulose 5-phosphate <=> D-Ribose 5-phosphate. Reaction R01056. No gene is listed for this step.
(6) D-Ribose 5-phosphate + D-Xylulose 5-phosphate <=> Sedoheptulose 7-phosphate + D-Glyceraldehyde 3-phosphate. Sedoheptulose 7-phosphate + D-Glyceraldehyde 3-phosphate <=> D-Ribose 5-phosphate + D-Xylulose 5-phosphate (R01641, EC 2.2.1.1). Catalysed by transketolase: CRDC_00075.
(7) Sedoheptulose 7-phosphate + D-Glyceraldehyde 3-phosphate <=> D-Erythrose 4-phosphate + D-Fructose 6-phosphate (R08575, EC 2.2.1.2). Catalysed by transaldolase: CRDC_00705.
(8) D-Erythrose 4-phosphate + D-Xylulose 5-phosphate <=> D-Fructose 6-phosphate + D-Glyceraldehyde 3-phosphate. D-Fructose 6-phosphate + D-Glyceraldehyde 3-phosphate <=> D-Erythrose 4-phosphate + D-Xylulose 5-phosphate (R01067, EC 2.2.1.1). Catalysed by transketolase: CRDC_00075.
(9) D-Fructose 6-phosphate <=> alpha-D-Glucose 6-phosphate. Reaction R13199. No gene is listed for this step.
(10) alpha-D-Glucose 6-phosphate <=> beta-D-Glucose 6-phosphate. Reaction R02739. No gene is listed for this step.

## Methionine biosynthesis, aspartate => homoserine => methionine (module M00017, partly present)
(1) L-Aspartate <=> 4-Phospho-L-aspartate. Reaction R00480 (lysC), as in step 1 of module M00016.
(2) 4-Phospho-L-aspartate <=> L-Aspartate 4-semialdehyde. Reaction R02291 (CRDC_00520), as in step 2 of module M00016.
(3) L-Aspartate 4-semialdehyde <=> L-Homoserine. L-Homoserine + NAD+ <=> L-Aspartate 4-semialdehyde + NADH + H+ (R01773, EC 1.1.1.3). Catalysed by homoserine dehydrogenase: CRDC_00755. Alternatively: L-Homoserine + NADP+ <=> L-Aspartate 4-semialdehyde + NADPH + H+ (R01775, EC 1.1.1.3). Catalysed by homoserine dehydrogenase: CRDC_00755.
(4) L-Homoserine <=> O-Succinyl-L-homoserine. Reaction R01777. No gene is listed for this step.
(5) O-Succinyl-L-homoserine <=> L-Cystathionine. Reaction R03260. No gene is listed for this step.
(6) From the product of step 3: L-Homoserine <=> O-Phospho-L-homoserine. Reaction R01771. No gene is listed for this step.
(7) O-Phospho-L-homoserine <=> L-Cystathionine. Reaction R13363. No gene is listed for this step.
(8) L-Cystathionine <=> L-Homocysteine. Reaction R01286. No gene is listed for this step.
(9) L-Homocysteine <=> L-Methionine. 5-Methyltetrahydropteroyltri-L-glutamate + L-Homocysteine <=> Tetrahydropteroyltri-L-glutamate + L-Methionine (R04405, EC 2.1.1.14). Catalysed by 5-methyltetrahydropteroyltriglutamate--homocysteine methyltransferase: metE (CRDC_00135).

## Isoleucine biosynthesis, pyruvate => 2-oxobutanoate (module M00535, partly present)
(1) Pyruvate <=> (R)-2-Methylmalate. Reaction R07399. No gene is listed for this step.
(2) (R)-2-Methylmalate <=> 2-Methylmaleate. (R)-2-Methylmalate <=> 2-Methylmaleate + H2O (R03896, EC 4.2.1.35). Catalysed by 3-isopropylmalate/(R)-2-methylmalate dehydratase large subunit: leuC; 3-isopropylmalate/(R)-2-methylmalate dehydratase small subunit: leuD.
(3) 2-Methylmaleate <=> D-erythro-3-Methylmalate. 2-Methylmaleate + H2O <=> D-erythro-3-Methylmalate (R03898, EC 4.2.1.35). Catalysed by 3-isopropylmalate/(R)-2-methylmalate dehydratase large subunit: leuC; 3-isopropylmalate/(R)-2-methylmalate dehydratase small subunit: leuD.
(4) D-erythro-3-Methylmalate <=> 2-Oxobutanoate. 2-Oxobutanoate + CO2 + NADH + H+ <=> D-erythro-3-Methylmalate + NAD+ (R00994, EC 1.1.1.85). Catalysed by 3-isopropylmalate dehydrogenase: leuB.

## Further reactions
  Succinate <=> Succinyl-CoA. ATP + Succinate + CoA <=> ADP + Orthophosphate + Succinyl-CoA (R00405, EC 6.2.1.5). Catalysed by succinyl-CoA synthetase alpha subunit: sucD (CRDC_00635); succinyl-CoA synthetase beta subunit: sucC (CRDC_00640).
  Glycine <=> L-Serine. 5,10-Methylenetetrahydrofolate + Glycine + H2O <=> Tetrahydrofolate + L-Serine (R00945, EC 2.1.2.1). Catalysed by glycine hydroxymethyltransferase: glyA (CRDC_00170).
  L-Glutamate <=> L-Glutamyl-tRNA(Glu). tRNA(Glu) + L-Glutamate + ATP <=> L-Glutamyl-tRNA(Glu) + Diphosphate + AMP (R05578, EC 6.1.1.17). Catalysed by glutamyl-tRNA synthetase: gltX (CRDC_00645).
  (S)-Malate <=> Oxaloacetate. (S)-Malate + Quinone <=> Oxaloacetate + Hydroquinone (R00361, EC 1.1.5.4). Catalysed by malate dehydrogenase (quinone): CRDC_00675.
  ADP <=> dADP. dADP + Thioredoxin disulfide + H2O <=> Thioredoxin + ADP (R02017, EC 1.17.4.1). Catalysed by ribonucleoside-diphosphate reductase alpha chain: CRDC_00080.
  GDP <=> dGDP. dGDP + Thioredoxin disulfide + H2O <=> GDP + Thioredoxin (R02019, EC 1.17.4.1). Catalysed by ribonucleoside-diphosphate reductase alpha chain: CRDC_00080.
  CDP <=> dCDP. dCDP + Thioredoxin disulfide + H2O <=> Thioredoxin + CDP (R02024, EC 1.17.4.1). Catalysed by ribonucleoside-diphosphate reductase alpha chain: CRDC_00080.
  UDP <=> dUDP. dUDP + Thioredoxin disulfide + H2O <=> Thioredoxin + UDP (R02018, EC 1.17.4.1). Catalysed by ribonucleoside-diphosphate reductase alpha chain: CRDC_00080.
  L-Leucine <=> 4-Methyl-2-oxopentanoate. L-Leucine + 2-Oxoglutarate <=> 4-Methyl-2-oxopentanoate + L-Glutamate (R01090, EC 2.6.1.42). Catalysed by branched-chain amino acid aminotransferase: ilvE.
  Indoleglycerol phosphate <=> Indole. Indoleglycerol phosphate <=> Indole + D-Glyceraldehyde 3-phosphate (R02340, EC 4.2.1.20). Catalysed by tryptophan synthase alpha chain: trpA; tryptophan synthase beta chain: trpB.
  5,10-Methylenetetrahydrofolate <=> 5-Methyltetrahydrofolate. 5-Methyltetrahydrofolate + NAD+ <=> 5,10-Methylenetetrahydrofolate + NADH + H+ (R07168, EC 1.5.1.54). Catalysed by methylenetetrahydrofolate reductase (NADH): metF (CRDC_00085).
  L-Glutamine <=> Carbamoyl phosphate. 2 ATP + L-Glutamine + HCO3- + H2O <=> 2 ADP + Orthophosphate + L-Glutamate + Carbamoyl phosphate (R00575, EC 6.3.5.5). Catalysed by carbamoyl-phosphate synthase large subunit: carB (CRDC_00435); carbamoyl-phosphate synthase small subunit: carAc (CRDC_00430).
  L-Tyrosine <=> 3-(4-Hydroxyphenyl)pyruvate. L-Tyrosine + 2-Oxoglutarate <=> 3-(4-Hydroxyphenyl)pyruvate + L-Glutamate (R00734, EC 2.6.1.9). Catalysed by histidinol-phosphate aminotransferase: hisC.
  O-Phospho-L-homoserine <=> L-Threonine. O-Phospho-L-homoserine + H2O <=> L-Threonine + Orthophosphate (R01466, EC 4.2.3.1). Catalysed by threonine synthase: thrC (CRDC_00750).
  IMP <=> N6-(1,2-Dicarboxyethyl)-AMP. GTP + IMP + L-Aspartate <=> GDP + Orthophosphate + N6-(1,2-Dicarboxyethyl)-AMP (R01135, EC 6.3.4.4). Catalysed by adenylosuccinate synthase: purA (CRDC_00185).
  Chorismate <=> Prephenate (R01715, EC 5.4.99.5). Catalysed by chorismate mutase / prephenate dehydratase: CRDC_00310.
  Prephenate <=> Phenylpyruvate. Prephenate <=> Phenylpyruvate + H2O + CO2 (R01373, EC 4.2.1.51). Catalysed by chorismate mutase / prephenate dehydratase: CRDC_00310.
  Phenylpyruvate <=> L-Phenylalanine. L-Phenylalanine + 2-Oxoglutarate <=> Phenylpyruvate + L-Glutamate (R00694, EC 2.6.1.9). Catalysed by histidinol-phosphate aminotransferase: hisC.
  L-Arogenate <=> L-Phenylalanine. L-Arogenate <=> L-Phenylalanine + H2O + CO2 (R00691, EC 4.2.1.51). Catalysed by chorismate mutase / prephenate dehydratase: CRDC_00310.
  D-Ribose 5-phosphate <=> 5-Phospho-alpha-D-ribose 1-diphosphate. ATP + D-Ribose 5-phosphate <=> AMP + 5-Phospho-alpha-D-ribose 1-diphosphate (R01049, EC 2.7.6.1). Catalysed by ribose-phosphate pyrophosphokinase: CRDC_00260.
  L-Glutamate <=> L-Glutamine. L-Glutamine + H2O <=> L-Glutamate + Ammonia (R00256, EC 6.3.5.5). Catalysed by carbamoyl-phosphate synthase large subunit: carB; carbamoyl-phosphate synthase small subunit: carAc.
  L-Glutamate <=> (S)-1-Pyrroline-5-carboxylate. (S)-1-Pyrroline-5-carboxylate + NAD+ + 2 H2O <=> L-Glutamate + NADH + H+ (R00707, EC 1.2.1.88). Catalysed by RHH-type transcriptional regulator, proline utilization regulon repressor / proline dehydrogenase / delta 1-pyrroline-5-carboxylate dehydrogenase: CRDC_00490.
  L-erythro-4-Hydroxyglutamate <=> L-1-Pyrroline-3-hydroxy-5-carboxylate. L-1-Pyrroline-3-hydroxy-5-carboxylate + NAD+ + 2 H2O <=> L-erythro-4-Hydroxyglutamate + NADH + H+ (R04444, EC 1.2.1.88). Catalysed by RHH-type transcriptional regulator, proline utilization regulon repressor / proline dehydrogenase / delta 1-pyrroline-5-carboxylate dehydrogenase: CRDC_00490.
  L-erythro-4-Hydroxyglutamate <=> L-1-Pyrroline-3-hydroxy-5-carboxylate. L-1-Pyrroline-3-hydroxy-5-carboxylate + NADP+ + 2 H2O <=> L-erythro-4-Hydroxyglutamate + NADPH + H+ (R04445, EC 1.2.1.88). Catalysed by RHH-type transcriptional regulator, proline utilization regulon repressor / proline dehydrogenase / delta 1-pyrroline-5-carboxylate dehydrogenase: CRDC_00490.
  L-erythro-4-Hydroxyglutamate <=> L-4-Hydroxyglutamate semialdehyde. L-erythro-4-Hydroxyglutamate + NADH + H+ <=> L-4-Hydroxyglutamate semialdehyde + NAD+ + H2O (R05051, EC 1.2.1.88). Catalysed by RHH-type transcriptional regulator, proline utilization regulon repressor / proline dehydrogenase / delta 1-pyrroline-5-carboxylate dehydrogenase: CRDC_00490.
  Itaconate <=> Itaconyl-CoA. ATP + Itaconate + CoA <=> ADP + Orthophosphate + Itaconyl-CoA (R02404, EC 6.2.1.5). Catalysed by succinyl-CoA synthetase alpha subunit: sucD; succinyl-CoA synthetase beta subunit: sucC.
  L-Serine <=> 5,10-Methylenetetrahydromethanopterin. L-Serine + 5,6,7,8-Tetrahydromethanopterin <=> 5,10-Methylenetetrahydromethanopterin + Glycine + H2O (R09099, EC 2.1.2.1). Catalysed by glycine hydroxymethyltransferase: glyA.
  Links Ubiquinol and Ubiquinone. 2 Ubiquinol + Oxygen + 8 H+ <=> 2 Ubiquinone + 2 H2O + 8 H+ (R11335, EC 7.1.1.3). Catalysed by cytochrome o ubiquinol oxidase subunit II: cyoA (CRDC_01010); cytochrome o ubiquinol oxidase subunit I: cyoB (CRDC_01005).
  NAD+ <=> NADP+. ATP + NAD+ <=> ADP + NADP+ (R00104, EC 2.7.1.23). Catalysed by NAD+ kinase: CRDC_00535.
  Indole <=> L-Tryptophan. L-Serine + Indole <=> L-Tryptophan + H2O (R00674, EC 4.2.1.20). Catalysed by tryptophan synthase alpha chain: trpA; tryptophan synthase beta chain: trpB.
  L-Glutamate 5-semialdehyde <=> L-Glutamate. L-Glutamate 5-semialdehyde + NAD+ + H2O <=> L-Glutamate + NADH + H+ (R00245, EC 1.2.1.88). Catalysed by RHH-type transcriptional regulator, proline utilization regulon repressor / proline dehydrogenase / delta 1-pyrroline-5-carboxylate dehydrogenase: CRDC_00490.
  Cardiolipin <=> Phosphatidylglycerol. 2 Phosphatidylglycerol <=> Cardiolipin + Glycerol (R07390, EC 2.7.8.-). Catalysed by cardiolipin synthase A/B: CRDC_00470.
  Carbamate <=> Carbamoyl phosphate. ATP + Carbamate <=> ADP + Carbamoyl phosphate (R01395, EC 6.3.5.5). Catalysed by carbamoyl-phosphate synthase large subunit: carB; carbamoyl-phosphate synthase small subunit: carAc.
  L-Selenocysteine <=> L-Alanine + Hydrogen selenide. L-Selenocysteine + Reduced acceptor <=> Hydrogen selenide + L-Alanine + Acceptor (R03599, EC 4.4.1.16). Catalysed by cysteine desulfurase / selenocysteine lyase: CRDC_00205.
  Glutaminyl-tRNA <=> L-Glutamine. ATP + L-Glutamine + tRNA(Gln) <=> AMP + Diphosphate + Glutaminyl-tRNA (R03652, EC 6.1.1.18). Catalysed by glutaminyl-tRNA synthetase: glnS (CRDC_00455).
  Glutaminyl-tRNA <=> L-Glutamyl-tRNA(Gln). Glutaminyl-tRNA + L-Glutamate + Orthophosphate + ADP <=> L-Glutamyl-tRNA(Gln) + L-Glutamine + ATP + H2O (R03905, EC 6.3.5.7). Catalysed by aspartyl-tRNA(Asn)/glutamyl-tRNA(Gln) amidotransferase subunit A: gatA (CRDC_00275); aspartyl-tRNA(Asn)/glutamyl-tRNA(Gln) amidotransferase subunit B: gatB (CRDC_00270).
  Selenohomocysteine <=> L-Selenomethionine. Selenohomocysteine + 5-Methyltetrahydropteroyltri-L-glutamate <=> L-Selenomethionine + Tetrahydropteroyltri-L-glutamate (R09365, EC 2.1.1.14). Catalysed by 5-methyltetrahydropteroyltriglutamate--homocysteine methyltransferase: metE.
  L-Selenomethionine <=> Selenomethionyl-tRNA(Met). ATP + L-Selenomethionine + tRNA(Met) <=> AMP + Diphosphate + Selenomethionyl-tRNA(Met) (R04773, EC 6.1.1.10). Catalysed by methionyl-tRNA synthetase: metG (CRDC_00650).
  (S)-2-Aminobutanoate <=> 2-Oxobutanoate. (S)-2-Aminobutanoate + 2-Oxoglutarate <=> 2-Oxobutanoate + L-Glutamate (R10991, EC 2.6.1.42). Catalysed by branched-chain amino acid aminotransferase: ilvE.

## Other genes on the map
  atpB (CRDC_00015): F0F1 ATP synthase subunit A [K02108]
  atpE (CRDC_00020): F0F1 ATP synthase subunit C [K02110]
  atpA (CRDC_00040): F0F1 ATP synthase subunit alpha [K02111; EC 7.1.2.2, 7.2.2.1]
  atpD (CRDC_00050): F0F1 ATP synthase subunit beta [K02112; EC 7.1.2.2, 7.2.2.1]
  atpG (CRDC_00045): F0F1 ATP synthase subunit gamma [K02115]
  cyoC (CRDC_01000): cytochrome O ubiquinol oxidase subunit III [K02299]

## Modules complete in this genome
  Tryptophan biosynthesis, chorismate => tryptophan (M00023)
  PRPP biosynthesis, ribose-5P => PRPP (M00005)
  Leucine biosynthesis, 2-oxoisovalerate => 2-oxoisocaproate (M00432)
  Arginine biosynthesis, ornithine => arginine (M00844)
  Proline degradation, proline => glutamate (M00970)
